Exchange reaction in an organism or community that the file does not name
Subsystem of tarmodel3 (hongzhonglu/AlphaGEM), a genome-scale metabolic model of an organism or community that the file does not name. It holds 264 reactions.

Boundary reactions, extracellular space, leaves the system: (1->3)-beta-D-glucan; (R)-carnitine; (R)-lactate; (R)-mevalonate; (R)-pantothenate; (R,R)-2,3-butanediol; (S)-3-methyl-2-oxopentanoate; (S)-lactate; (S)-malate; 1-(sn-glycero-3-phospho)-1D-myo-inositol; 1-acylglycerophosphocholine; 2'-deoxyadenosine; 2'-deoxyguanosine; 2'-deoxyinosine; 2'-deoxyuridine; 2-isopropylmalate; 2-methylbutanal; 2-methylbutanol; 2-methylbutyl acetate; 2-oxoglutarate; 2-phenylethanol; 3-methylbutanal; 4-aminobenzoate; 5-aminolevulinate; 5-formyltetrahydrofolic acid; 7,8-diaminononanoate; 8-amino-7-oxononanoate; 9H-xanthine; acetaldehyde; acetate; adenine; adenosine 3',5'-bismonophosphate; adenosine; allantoate; allantoin; trehalose; alpha-D-glucosamine 6-phosphate; biotin; carbon dioxide; choline; citrate; cytidine; cytosine; D-arabinose; D-fructose; D-galactose; D-galacturonate; D-glucitol; D-mannose; D-ribose; D-xylose; decanoate; deoxycytidine; dTTP; episterol; ergosterol; ethanol; ethanolamine; ethyl acetate; fecosterol; FMN; folate; formate; fumarate; gamma-aminobutyrate; glutathione disulfide; glutathione; glycerol; L-glycine; glycolaldehyde; glyoxylate; guanine; guanosine; hexadecanal; hypoxanthine; indol-3-ylacetaldehyde; inosine; isoamyl acetate; isoamylol; isobutanol; isobutyl acetate; isobutyraldehyde; L-alanine; L-arabinitol; L-arabinose; L-arginine; L-asparagine; L-aspartate; L-cysteine; L-glucitol; L-glutamate; L-glutamine; L-histidine; L-homoserine; L-isoleucine; L-leucine; L-lysine; L-methionine; L-phenylalanine; L-proline; L-serine; L-sorbose; L-threonine; L-tryptophan; L-tyrosine; L-valine; lanosterol; laurate; maltose; myo-inositol; N,N'-diformyldityrosine; nicotinate; NMN; octanoate; ornithine; oxaloacetate; palmitate; palmitoleate; pectin; phenethyl acetate; phenylacetaldehyde; putrescine; pyridoxine; pyruvate; riboflavin; S-adenosyl-L-methionine; S-methyl-L-methionine; sn-glycero-3-phosphocholine; spermidine; spermine; stearate; succinate; sucrose; sulphite; taurine; TDP; thiamine; TMP; thymidine; tryptophol; uracil; urea; uridine; xanthosine; xylitol; zymosterol; 14-demethyllanosterol; ergosta-5,7,22,24(28)-tetraen-3beta-ol; butyrate; hexanoate.

Boundary reactions, extracellular space, leaves the system: oleate; myristate; raffinose; melibiose; cysteamine; methanol; Ala-Gly; 3-oxalomalate(3-); 6-O-alpha-D-glucopyranosyl-D-fructofuranose; 5-dehydro-D-gluconate; D-tagatose; turanose; D-glucose 6-phosphate; alpha-maltotriose; D-glucose 1-phosphate; methyl alpha-D-glucopyranoside; D-Glucosamine; glycerone; Ala-Gln; Ala-Leu; Gly-Gln; Ala-His; Gly-Asn; Ala-Glu; Gly-Met; Ala-Asp; Gly-Glu; Ala-Thr; Met-Ala; L-citrulline; 2-aminobutanoate; choline phosphate; glycerol 1-phosphate; 2-phospho-D-glyceric acid; GMP; 3-phospho-serine; O-phosphonatooxy-D-serine(2-); diphosphate; triphosphate; phosphoenolpyruvate; N(omega)-phospho-L-arginine; carbamoyl phosphate; O-phosphoethanolamine; cysteamine S-phosphate; guanosine 2'-monophosphate; glycerol 2-phosphate(2-); 3'-GMP; 2-phosphoglycolate; 6-phospho-D-gluconate; D-mannose 6-phosphate; 2',3'-cyclic GMP; O(4)-phospho-L-tyrosine; O-phospho-L-threonine; 3-phosphonato-D-glycerate(3-); adenosine 2'-phosphate; 3'-AMP; 2',3'-cyclic AMP; D-mannose 1-phosphate; AMP; N(alpha)-acetyl-L-methionine; L-Methionine S-oxide; 3-sulfino-L-alanine; N-acetyl-L-cysteine; L-cysteate; 2-hydroxyethane-1-sulfonate; acetoacetate; N-acetyl-L-glutamate; UMP; CMP; thymidine 5'-monophosphate; thymidine 3'-monophosphate; cytidine 2'-phosphate; uridine 2'-phosphate; 3'-UMP; 2',3'-cyclic CMP; 2',3'-cyclic UMP; ethyl hexanoate; ethyl octanoate; ethyl butanoate; hexyl acetate; ethyl decanoate; propanal; propanol; methional; methionol; (4-hydroxyphenyl)acetaldehyde; tyrosol; tyrosyl acetate; methionyl acetate; propyl acetate; ethyl propionate; hydrogen sulfide; alkanesulfonate; taurocholate.

Boundary reactions, extracellular space, both ways: ammonium; D-glucose; H+; iron(2+); oxygen; phosphate; potassium; sodium; sulphate; H2O; chloride; Cu2(+); Mn(2+); Zn(2+); Mg(2+); Ca(2+).

Boundary reactions, extracellular space, closed by default: bicarbonate.

Boundary reactions, cytosol, leaves the system: biomass.

Boundary reactions, cytosol, closed by default: lipid backbone; lipid chain.